One subsystem of Generated by homology with MetaCyc database (JunGeng/Microbiota-D3), a genome-scale metabolic model of Roseburia hominis: 7 reactions and 8 genes.

1. fructose-bisphosphate aldolase;fructose-1,6-bisphosphate aldolase;D-fructose-1,6-bisphosphate D-glyceraldehyde-3-phosphate-lyase (glycerone-phosphate-forming);fructose bisphosphate aldolase;D-fructose 1,6-bisphosphate aldolase, EC 4.1.2.13
   beta-D-fructose 1,6-bisphosphate <-> glycerone phosphate + D-glyceraldehyde 3-phosphate  (system)
   Genes: WP_014078669.1

2. triose phosphate isomerase;D-glyceraldehyde-3-phosphate aldose-ketose-isomerase;triosephosphate isomerase;triose-phosphate isomerase, EC 5.3.1.1
   D-glyceraldehyde 3-phosphate <-> glycerone phosphate  (system)
   Genes: WP_014079199.1

3. glyceraldehyde-3-phosphate dehydrogenase;NAD-dependent glyceraldehyde-3-phosphate dehydrogenase;NAD+-dependent glyceraldehyde-3-phosphate dehydrogenase;glyceraldehyde 3-phosphate dehydrogenase, EC 1.2.1.12
   D-glyceraldehyde 3-phosphate + NAD+ + phosphate <-> 3-phospho-D-glyceroyl-phosphate + NADH + H+  (system)
   Genes: WP_014079197.1

4. phosphoglycerate kinase;3-phosphoglycerate kinase, EC 2.7.2.3
   ATP + 3-phospho-D-glycerate <-> ADP + 3-phospho-D-glyceroyl-phosphate  (system)
   Genes: WP_014079198.1

5. enolase;phosphoglycerate enolase;phosphopyruvate hydratase, EC 4.2.1.11
   2-phospho-D-glycerate <-> phosphoenolpyruvate + H2O  (system)
   Genes: WP_014080388.1 or WP_044024975.1

6. pyruvate carboxylase, EC 6.4.1.1
   ATP + hydrogencarbonate + pyruvate -> ADP + oxaloacetate + H+ + phosphate  (system)
   Genes: WP_014079833.1

7. phosphohexose isomerase;phosphoglucose isomerase;glucose-6-phosphate isomerase;Glucose-6-phosphate isomerase;glucose 6-phosphate isomerase, EC 5.3.1.9
   D-glucose-6-phosphate <-> beta-D-fructofuranose 6-phosphate  (system)
   Genes: WP_014081056.1

Subsystem: gluconeogenesis III